Purine and Pyrimidine Biosynthesis in Salmonella enterica subsp. enterica serovar Typhimurium str. LT2
Subsystem of OptFlux repository model STM_v1.0, a genome-scale metabolic model of Salmonella enterica subsp. enterica serovar Typhimurium str. LT2. It holds 25 reactions and 23 genes.

1. phosphoribosylaminoimidazole carboxylase mutase rxn, EC 5.4.99.18
   5-amino-1-5-phospho-D-ribosyl-imidazole-4-carboxylate <-> 5-phosphoribosyl-5-carboxyaminoimidazole  (cytosol)
   Genes: purE

2. aspartate carbamoyltransferase, EC 2.1.3.2
   L-Aspartate + Carbamoyl-phosphate -> Phosphate + H + N-Carbamoyl-L-aspartate  (cytosol)
   Genes: pyrI and pyrB

3. dihydroorotase, EC 3.5.2.3
   H2O + S-Dihydroorotate <-> H + N-Carbamoyl-L-aspartate  (cytosol)
   Genes: pyrC

4. CTP synthase glutamine, EC 6.3.4.2
   H2O + ATP + L-Glutamine + UTP -> ADP + Phosphate + L-Glutamate + CTP + 2 H  (cytosol)
   Genes: pyrG

5. dihydoorotic acid dehydrogenase quinone8
   Ubiquinone-8 + S-Dihydroorotate -> Ubiquinol-8 + Orotate  (cytosol)
   Genes: pyrD

6. orotate phosphoribosyltransferase, EC 2.4.2.10
   Diphosphate + Orotidine-5-phosphate <-> 5-Phospho-alpha-D-ribose-1-diphosphate + Orotate  (cytosol)
   Genes: pyrE

7. glutamine phosphoribosyldiphosphate amidotransferase, EC 2.4.2.14
   H2O + L-Glutamine + 5-Phospho-alpha-D-ribose-1-diphosphate -> Diphosphate + L-Glutamate + 5-Phospho-beta-D-ribosylamine  (cytosol)
   Genes: purF

8. phosphoribosylglycinamide synthase, EC 6.3.4.13
   ATP + Glycine + 5-Phospho-beta-D-ribosylamine <-> ADP + Phosphate + H + N1-5-Phospho-D-ribosyl-glycinamide  (cytosol)
   Genes: purD

9. phosphoribosylglycinamide formyltransferase, EC 2.1.2.2
   10-Formyltetrahydrofolate + N1-5-Phospho-D-ribosyl-glycinamide <-> H + 5-6-7-8-Tetrahydrofolate + N2-Formyl-N1-5-phospho-D-ribosyl-glycinamide  (cytosol)
   Genes: purN

10. phosphoribosylformylglycinamidine synthase, EC 6.3.5.3
   H2O + ATP + L-Glutamine + N2-Formyl-N1-5-phospho-D-ribosyl-glycinamide -> ADP + Phosphate + H + L-Glutamate + 2-Formamido-N1-5-phospho-D-ribosyl-acetamidine  (cytosol)
   Genes: purG

11. phosphoribosylaminoimidazole synthase, EC 6.3.3.1
   ATP + 2-Formamido-N1-5-phospho-D-ribosyl-acetamidine -> ADP + Phosphate + 5-amino-1-5-phospho-D-ribosyl-imidazole + 2 H  (cytosol)
   Genes: purM

12. phosphoribosylaminoimidazole carboxylase, EC 6.3.4.18
   ATP + Bicarbonate + 5-amino-1-5-phospho-D-ribosyl-imidazole -> ADP + Phosphate + H + 5-phosphoribosyl-5-carboxyaminoimidazole  (cytosol)
   Genes: purK

13. phosphoribosylaminoimidazolecarboxamide formyltransferase, EC 2.1.2.3
   5-Amino-1-5-Phospho-D-ribosyl-imidazole-4-carboxamide + 10-Formyltetrahydrofolate <-> 5-Formamido-1-5-phospho-D-ribosyl-imidazole-4-carboxamide + 5-6-7-8-Tetrahydrofolate  (cytosol)
   Genes: purH

14. IMP cyclohydrolase, EC 2.1.2.3, 3.5.4.10
   H2O + IMP <-> 5-Formamido-1-5-phospho-D-ribosyl-imidazole-4-carboxamide  (cytosol)
   Genes: purH

15. GAR transformylase T, EC 2.1.2, 2.1.2.-
   ATP + Formate + N1-5-Phospho-D-ribosyl-glycinamide -> ADP + Phosphate + H + N2-Formyl-N1-5-phospho-D-ribosyl-glycinamide  (cytosol)
   Genes: purT

16. dihydroorotic acid menaquinone 8
   Menaquinone-8 + S-Dihydroorotate -> Menaquinol-8 + Orotate  (cytosol)
   Genes: pyrD

17. orotidine 5 phosphate decarboxylase, EC 4.1.1.23
   H + Orotidine-5-phosphate -> CO2 + UMP  (cytosol)
   Genes: pyrF

18. phosphoribosylaminoimidazolesuccinocarboxamide synthase, EC 6.3.2.6
   ATP + L-Aspartate + 5-amino-1-5-phospho-D-ribosyl-imidazole-4-carboxylate -> ADP + Phosphate + H + S-2-5-Amino-1-5-phospho-D-ribosyl-imidazole-4-carboxamidosuccinate  (cytosol)
   Genes: purC

19. adenylosuccinate lyase, EC 4.3.2.2
   S-2-5-Amino-1-5-phospho-D-ribosyl-imidazole-4-carboxamidosuccinate <-> Fumarate + 5-Amino-1-5-Phospho-D-ribosyl-imidazole-4-carboxamide  (cytosol)
   Genes: purB

20. adenylsuccinate lyase, EC 4.3.2.2
   N6-1-2-Dicarboxyethyl-AMP <-> AMP + Fumarate  (cytosol)
   Genes: purB

21. Aminoimidazole riboside kinase
   ATP + Aminoimidazole-riboside -> ADP + H + 5-amino-1-5-phospho-D-ribosyl-imidazole  (cytosol)
   Genes: STM4066

22. adenylosuccinate synthase, EC 6.3.4.4
   GTP + L-Aspartate + IMP -> Phosphate + GDP + N6-1-2-Dicarboxyethyl-AMP + 2 H  (cytosol)
   Genes: purA

23. GMP reductase, EC 1.7.1.7
   2 H + Nicotinamide-adenine-dinucleotide-phosphate--reduced + GMP -> Nicotinamide-adenine-dinucleotide-phosphate + Ammonium + IMP  (cytosol)
   Genes: guaC

24. IMP dehydrogenase, EC 1.1.1.205
   H2O + Nicotinamide-adenine-dinucleotide + IMP -> H + Nicotinamide-adenine-dinucleotide--reduced + Xanthosine-5-phosphate  (cytosol)
   Genes: guaB

25. GMP synthase, EC 6.3.5.2
   H2O + ATP + L-Glutamine + Xanthosine-5-phosphate -> Diphosphate + AMP + L-Glutamate + GMP + 2 H  (cytosol)
   Genes: guaA